AGORA 1.03 Anaerostipes caccae DSM 14662: Propanoate metabolism
Organism: Anaerostipes caccae DSM 14662
3 reactions and 7 genes.

- 2-Oxobutanoate + CoA → Formate + Propanoyl-CoA in the cytosol. 2-Oxobutanoate formate lyase (EC 2.3.1, 2.3.1.54), encoded by 411490.6.peg.1612 or 411490.6.peg.2875 or 411490.6.peg.3137 or 411490.6.peg.3421 or 411490.6.peg.727.
- phosphate + Propanoyl-CoA → CoA + Propanoyl phosphate in the cytosol. Phosphate acetyltransferase (EC 2.3.1.222, 2.3.1.8), encoded by 411490.6.peg.428.
- ADP + Propanoyl phosphate ⇌ ATP + propionate in the cytosol. Propionate kinase (EC 2.7.2.15), encoded by 411490.6.peg.427.